bin1.mdl (vicru93/Community-scale-metabolic-modelling-in-AD): Glycerophospholipid metabolism
Organism: an organism or community that the file does not name
73 reactions and 20 genes.
The model file names no subsystems; reactions are grouped by the subsystem or pathway that their identifiers have in BiGG, VMH, KEGG or MetaCyc, so a group may be only a fragment of its pathway.

- H2O + 1-Acyl-sn-glycero-3-phosphoethanolamine hexadec-9-enoyl <=> H+ + Glycerophosphoethanolamine + hexadecenoate in the cytosol. Lysophospholipase L1 (2-acylglycerophosphoethanolamine, n-C16:1) (periplasm) (EC 3.1.1.5), encoded by bin1_IDBA_re-assembly_contigs.fa_assembly.RAST.CDS.681 and bin1_IDBA_re-assembly_contigs.fa_assembly.RAST.CDS.1376. MetaNetX MNXR142314.
- H2O + 2-Acyl-sn-glycero-3-phosphoethanolamine dodecanoyl <=> H+ + Glycerophosphoethanolamine + ddca in the cytosol. Lysophospholipase L2 (2-acylglycerophosphoethanolamine, n-C12:0) (EC 3.1.1.5), encoded by bin1_IDBA_re-assembly_contigs.fa_assembly.RAST.CDS.681 and bin1_IDBA_re-assembly_contigs.fa_assembly.RAST.CDS.1376. MetaNetX MNXR142324.
- H2O + L-2-Lysophosphatidylethanolamine <=> H+ + Glycerophosphoethanolamine + octadecenoate in the cytosol. Lysophospholipase L1 (2-acylglycerophosphoethanolamine, n-C18:1) (periplasm) (EC 3.1.1.5), encoded by bin1_IDBA_re-assembly_contigs.fa_assembly.RAST.CDS.681 and bin1_IDBA_re-assembly_contigs.fa_assembly.RAST.CDS.1376. MetaNetX MNXR142316.
- H2O + 2-Acyl-sn-glycero-3-phosphoethanolamine (n-C16:0) <=> H+ + Palmitate + Glycerophosphoethanolamine in the cytosol. Lysophospholipase L2 (2-acylglycerophosphoethanolamine, n-C16:0) (EC 3.1.1.5), encoded by bin1_IDBA_re-assembly_contigs.fa_assembly.RAST.CDS.681 and bin1_IDBA_re-assembly_contigs.fa_assembly.RAST.CDS.1376. MetaNetX MNXR142327.
- H2O + 1-hexadecanoyl-sn-glycerol 3-phosphate <=> 2 H+ + Glycerol-3-phosphate + Palmitate in the cytosol. Lysophospholipase L1 (2-acylglycerophosphotidate, n-C16:0) (periplasm) (EC 3.1.1.5), encoded by bin1_IDBA_re-assembly_contigs.fa_assembly.RAST.CDS.681 and bin1_IDBA_re-assembly_contigs.fa_assembly.RAST.CDS.1376. MetaNetX MNXR101144.
- H2O + 2-dodecanoyl-sn-glycerol 3-phosphate <=> 2 H+ + Glycerol-3-phosphate + ddca in the cytosol. Lysophospholipase L2 (2-acylglycerophosphotidate, n-C12:0) (EC 3.1.1.5), encoded by bin1_IDBA_re-assembly_contigs.fa_assembly.RAST.CDS.681 and bin1_IDBA_re-assembly_contigs.fa_assembly.RAST.CDS.1376. MetaNetX MNXR135861.
- H2O + 1-dodecanoyl-sn-glycerol 3-phosphate <=> H+ + Glycerol-3-phosphate + ddca in the cytosol. Lysophospholipase L1 (2-acylglycerophosphotidate, n-C12:0) (periplasm) (EC 3.1.1.5), encoded by bin1_IDBA_re-assembly_contigs.fa_assembly.RAST.CDS.681 and bin1_IDBA_re-assembly_contigs.fa_assembly.RAST.CDS.1376. MetaNetX MNXR135842.
- H2O + 2-octadec-11-enoyl-sn-glycerol 3-phosphate <=> 2 H+ + Glycerol-3-phosphate + octadecenoate in the cytosol. Lysophospholipase L2 (2-acylglycerophosphotidate, n-C18:1) (EC 3.1.1.5), encoded by bin1_IDBA_re-assembly_contigs.fa_assembly.RAST.CDS.681 and bin1_IDBA_re-assembly_contigs.fa_assembly.RAST.CDS.1376. MetaNetX MNXR135865.
- H2O + 1-octadec-11-enoyl-sn-glycerol 3-phosphate <=> 2 H+ + Glycerol-3-phosphate + octadecenoate in the cytosol. Lysophospholipase L1 (2-acylglycerophosphotidate, n-C18:1) (periplasm) (EC 3.1.1.5), encoded by bin1_IDBA_re-assembly_contigs.fa_assembly.RAST.CDS.681 and bin1_IDBA_re-assembly_contigs.fa_assembly.RAST.CDS.1376. MetaNetX MNXR135846.
- NADP + Glycerol-3-phosphate <=> NADPH + H+ + Glycerone-phosphate in the cytosol. sn-Glycerol-3-phosphate:NADP+ 2-oxidoreductase (EC 1.1.1.94), encoded by bin1_IDBA_re-assembly_contigs.fa_assembly.RAST.CDS.259 and bin1_IDBA_re-assembly_contigs.fa_assembly.RAST.CDS.259_mRNA. Rhea 11094, 11099; KEGG R00844; MetaNetX MNXR99877.
- NAD + Glycerol-3-phosphate <=> NADH + H+ + Glycerone-phosphate in the cytosol. sn-Glycerol-3-phosphate:NAD+ 2-oxidoreductase (EC 1.1.1.94, 1.1.1.8), encoded by bin1_IDBA_re-assembly_contigs.fa_assembly.RAST.CDS.259 and bin1_IDBA_re-assembly_contigs.fa_assembly.RAST.CDS.259_mRNA. Rhea 11095; KEGG R00842; MetaNetX MNXR99876.
- Glycerol-3-phosphate + CDP-1,2-dihexadecanoylglycerol <=> CMP + Phosphatidylglycerophosphate dihexadecanoyl in the cytosol. Phosphatidylglycerol synthase (n-C16:0) (EC 2.7.8.5), encoded by bin1_IDBA_re-assembly_contigs.fa_assembly.RAST.CDS.38_mRNA and bin1_IDBA_re-assembly_contigs.fa_assembly.RAST.CDS.38. MetaNetX MNXR102592.
- H2O + Phosphatidylglycerophosphate dihexadecanoyl => Phosphate + H+ + Phosphatidylglycerol dihexadecanoyl in the cytosol. phosphatidylglycerol phosphate phosphatase (n-C16:0) (EC 3.1.3.27), encoded by bin1_IDBA_re-assembly_contigs.fa_assembly.RAST.CDS.1697_mRNA and bin1_IDBA_re-assembly_contigs.fa_assembly.RAST.CDS.1697. MetaNetX MNXR102563.
- Glycerol-3-phosphate + CDP-1,2-dioctadec-11-enoylglycerol <=> CMP + Phosphatidylglycerophosphate dioctadec-11-enoyl in the cytosol. Phosphatidylglycerol synthase (n-C18:1) (EC 2.7.8.5), encoded by bin1_IDBA_re-assembly_contigs.fa_assembly.RAST.CDS.38_mRNA and bin1_IDBA_re-assembly_contigs.fa_assembly.RAST.CDS.38. MetaNetX MNXR135940.
- H2O + Phosphatidylglycerophosphate dioctadec-11-enoyl => Phosphate + H+ + Phosphatidylglycerol dioctadec-11-enoyl in the cytosol. phosphatidylglycerol phosphate phosphatase (n-C18:1) (EC 3.1.3.27), encoded by bin1_IDBA_re-assembly_contigs.fa_assembly.RAST.CDS.1697_mRNA and bin1_IDBA_re-assembly_contigs.fa_assembly.RAST.CDS.1697. MetaNetX MNXR135936.
- H2O + 2-octadecanoyl-sn-glycerol 3-phosphate <=> 2 H+ + Glycerol-3-phosphate + ocdca in the cytosol. Lysophospholipase L2 (2-acylglycerophosphotidate, n-C18:0) (EC 3.1.1.5), encoded by bin1_IDBA_re-assembly_contigs.fa_assembly.RAST.CDS.681 and bin1_IDBA_re-assembly_contigs.fa_assembly.RAST.CDS.1376. MetaNetX MNXR101167.
- H2O + 1-octadecanoyl-sn-glycerol 3-phosphate <=> H+ + Glycerol-3-phosphate + ocdca in the cytosol. Lysophospholipase L1 (2-acylglycerophosphotidate, n-C18:0) (periplasm) (EC 3.1.1.5), encoded by bin1_IDBA_re-assembly_contigs.fa_assembly.RAST.CDS.681 and bin1_IDBA_re-assembly_contigs.fa_assembly.RAST.CDS.1376. MetaNetX MNXR101146.
- H2O + 2-hexadec-9-enoyl-sn-glycerol 3-phosphate <=> 2 H+ + Glycerol-3-phosphate + hexadecenoate in the cytosol. Lysophospholipase L2 (2-acylglycerophosphotidate, n-C16:1) (EC 3.1.1.5), encoded by bin1_IDBA_re-assembly_contigs.fa_assembly.RAST.CDS.681 and bin1_IDBA_re-assembly_contigs.fa_assembly.RAST.CDS.1376. MetaNetX MNXR135864.
- Glycerol-3-phosphate + Dodecanoyl-ACP => ACP + 1-dodecanoyl-sn-glycerol 3-phosphate in the cytosol. glycerol-3-phosphate acyltransferase (C12:0) (EC 2.3.1.15), encoded by bin1_IDBA_re-assembly_contigs.fa_assembly.RAST.CDS.1393 and bin1_IDBA_re-assembly_contigs.fa_assembly.RAST.CDS.1393_mRNA. MetaNetX MNXR135825.
- Glycerol-3-phosphate + CDP-1,2-dioctadecanoylglycerol <=> CMP + Phosphatidylglycerophosphate dioctadecanoyl in the cytosol. Phosphatidylglycerol synthase (n-C18:0) (EC 2.7.8.5), encoded by bin1_IDBA_re-assembly_contigs.fa_assembly.RAST.CDS.38_mRNA and bin1_IDBA_re-assembly_contigs.fa_assembly.RAST.CDS.38. MetaNetX MNXR102595.
- H2O + Phosphatidylglycerophosphate dioctadecanoyl => Phosphate + H+ + Phosphatidylglycerol dioctadecanoyl in the cytosol. phosphatidylglycerol phosphate phosphatase (n-C18:0) (EC 3.1.3.27), encoded by bin1_IDBA_re-assembly_contigs.fa_assembly.RAST.CDS.1697_mRNA and bin1_IDBA_re-assembly_contigs.fa_assembly.RAST.CDS.1697. MetaNetX MNXR102566.
- H2O + 2-hexadecanoyl-sn-glycerol 3-phosphate <=> 2 H+ + Glycerol-3-phosphate + Palmitate in the cytosol. Lysophospholipase L2 (2-acylglycerophosphotidate, n-C16:0) (EC 3.1.1.5), encoded by bin1_IDBA_re-assembly_contigs.fa_assembly.RAST.CDS.681 and bin1_IDBA_re-assembly_contigs.fa_assembly.RAST.CDS.1376. MetaNetX MNXR101165.
- Glycerol-3-phosphate + CDP-1,2-ditetradec-7-enoylglycerol <=> CMP + Phosphatidylglycerophosphate ditetradec-7-enoyl in the cytosol. Phosphatidylglycerol synthase (n-C14:1) (EC 2.7.8.5), encoded by bin1_IDBA_re-assembly_contigs.fa_assembly.RAST.CDS.38_mRNA and bin1_IDBA_re-assembly_contigs.fa_assembly.RAST.CDS.38. MetaNetX MNXR135939.
- H2O + Phosphatidylglycerophosphate ditetradec-7-enoyl => Phosphate + H+ + Phosphatidylglycerol ditetradec-7-enoyl in the cytosol. phosphatidylglycerol phosphate phosphatase (n-C14:1) (EC 3.1.3.27), encoded by bin1_IDBA_re-assembly_contigs.fa_assembly.RAST.CDS.1697_mRNA and bin1_IDBA_re-assembly_contigs.fa_assembly.RAST.CDS.1697. MetaNetX MNXR135935.
- H2O + 2-tetradecanoyl-sn-glycerol 3-phosphate <=> 2 H+ + Glycerol-3-phosphate + Myristic acid in the cytosol. Lysophospholipase L2 (2-acylglycerophosphotidate, n-C14:0) (EC 3.1.1.5), encoded by bin1_IDBA_re-assembly_contigs.fa_assembly.RAST.CDS.681 and bin1_IDBA_re-assembly_contigs.fa_assembly.RAST.CDS.1376. MetaNetX MNXR135862.
- 2 H+ + Glycerol-3-phosphate + Tetradecenoyl-ACP => ACP + 1-tetradec-7-enoyl-sn-glycerol 3-phosphate in the cytosol. glycerol-3-phosphate acyltransferase (C14:1) (EC 2.3.1.15), encoded by bin1_IDBA_re-assembly_contigs.fa_assembly.RAST.CDS.1393 and bin1_IDBA_re-assembly_contigs.fa_assembly.RAST.CDS.1393_mRNA. MetaNetX MNXR135826.
- H2O + 1-tetradec-7-enoyl-sn-glycerol 3-phosphate => 2 H+ + Glycerol-3-phosphate + tetradecenoate in the cytosol. Lysophospholipase L1 (2-acylglycerophosphotidate, n-C14:1) (periplasm) (EC 3.1.1.5), encoded by bin1_IDBA_re-assembly_contigs.fa_assembly.RAST.CDS.681 and bin1_IDBA_re-assembly_contigs.fa_assembly.RAST.CDS.1376. MetaNetX MNXR135844.
- Glycerol-3-phosphate + CDP-1,2-ditetradecanoylglycerol <=> CMP + Phosphatidylglycerophosphate ditetradecanoyl in the cytosol. Phosphatidylglycerol synthase (n-C14:0) (EC 2.7.8.5), encoded by bin1_IDBA_re-assembly_contigs.fa_assembly.RAST.CDS.38_mRNA and bin1_IDBA_re-assembly_contigs.fa_assembly.RAST.CDS.38. MetaNetX MNXR135938.
- H2O + Phosphatidylglycerophosphate ditetradecanoyl => Phosphate + H+ + Phosphatidylglycerol ditetradecanoyl in the cytosol. phosphatidylglycerol phosphate phosphatase (n-C14:0) (EC 3.1.3.27), encoded by bin1_IDBA_re-assembly_contigs.fa_assembly.RAST.CDS.1697_mRNA and bin1_IDBA_re-assembly_contigs.fa_assembly.RAST.CDS.1697. MetaNetX MNXR135934.
- 2 H+ + Glycerol-3-phosphate + Palmitoyl-ACP => ACP + 1-hexadecanoyl-sn-glycerol 3-phosphate in the cytosol. glycerol-3-phosphate acyltransferase (C16:0) (EC 2.3.1.15), encoded by bin1_IDBA_re-assembly_contigs.fa_assembly.RAST.CDS.1393 and bin1_IDBA_re-assembly_contigs.fa_assembly.RAST.CDS.1393_mRNA. MetaNetX MNXR135827.
- H2O + 1-hexadec-9-enoyl-sn-glycerol 3-phosphate <=> 2 H+ + Glycerol-3-phosphate + hexadecenoate in the cytosol. Lysophospholipase L1 (2-acylglycerophosphotidate, n-C16:1) (periplasm) (EC 3.1.1.5), encoded by bin1_IDBA_re-assembly_contigs.fa_assembly.RAST.CDS.681 and bin1_IDBA_re-assembly_contigs.fa_assembly.RAST.CDS.1376. MetaNetX MNXR135845.
- H2O + 1-tetradecanoyl-sn-glycerol 3-phosphate <=> H+ + Glycerol-3-phosphate + Myristic acid in the cytosol. Lysophospholipase L1 (2-acylglycerophosphotidate, n-C14:0) (periplasm) (EC 3.1.1.5), encoded by bin1_IDBA_re-assembly_contigs.fa_assembly.RAST.CDS.681 and bin1_IDBA_re-assembly_contigs.fa_assembly.RAST.CDS.1376. MetaNetX MNXR135843.
- Glycerol-3-phosphate + CDP-1,2-didodecanoylglycerol <=> CMP + Phosphatidylglycerophosphate didodecanoyl in the cytosol. Phosphatidylglycerol synthase (n-C12:0) (EC 2.7.8.5), encoded by bin1_IDBA_re-assembly_contigs.fa_assembly.RAST.CDS.38_mRNA and bin1_IDBA_re-assembly_contigs.fa_assembly.RAST.CDS.38. MetaNetX MNXR135937.
- H2O + Phosphatidylglycerophosphate didodecanoyl => Phosphate + H+ + Phosphatidylglycerol didodecanoyl in the cytosol. phosphatidylglycerol phosphate phosphatase (n-C14:0) (EC 3.1.3.27), encoded by bin1_IDBA_re-assembly_contigs.fa_assembly.RAST.CDS.1697_mRNA and bin1_IDBA_re-assembly_contigs.fa_assembly.RAST.CDS.1697. MetaNetX MNXR135933.
- Glycerol-3-phosphate + CDP-1,2-dihexadec-9-enoylglycerol <=> CMP + Phosphatidylglycerophosphate dihexadec-9-enoyl in the cytosol. Phosphatidylglycerol synthase (n-C16:1) (EC 2.7.8.5), encoded by bin1_IDBA_re-assembly_contigs.fa_assembly.RAST.CDS.38_mRNA and bin1_IDBA_re-assembly_contigs.fa_assembly.RAST.CDS.38. MetaNetX MNXR102594.
- H2O + Phosphatidylglycerophosphate dihexadec-9-enoyl => Phosphate + H+ + Phosphatidylglycerol dihexadec-9-enoyl in the cytosol. phosphatidylglycerol phosphate phosphatase (n-C16:1) (EC 3.1.3.27), encoded by bin1_IDBA_re-assembly_contigs.fa_assembly.RAST.CDS.1697_mRNA and bin1_IDBA_re-assembly_contigs.fa_assembly.RAST.CDS.1697. MetaNetX MNXR102565.
- H2O + 2-Acyl-sn-glycero-3-phosphoethanolamine tetradecanoyl <=> H+ + Glycerophosphoethanolamine + Myristic acid in the cytosol. Lysophospholipase L2 (2-acylglycerophosphoethanolamine, n-C14:0) (EC 3.1.1.5), encoded by bin1_IDBA_re-assembly_contigs.fa_assembly.RAST.CDS.681 and bin1_IDBA_re-assembly_contigs.fa_assembly.RAST.CDS.1376. MetaNetX MNXR142325.
- H2O + 2-Acyl-sn-glycero-3-phosphoethanolamine octadec-11-enoyl <=> H+ + Glycerophosphoethanolamine + octadecenoate in the cytosol. Lysophospholipase L2 (2-acylglycerophosphoethanolamine, n-C18:1) (EC 3.1.1.5), encoded by bin1_IDBA_re-assembly_contigs.fa_assembly.RAST.CDS.681 and bin1_IDBA_re-assembly_contigs.fa_assembly.RAST.CDS.1376. MetaNetX MNXR142330.
- H2O + 2-Acyl-sn-glycero-3-phosphoethanolamine (n-C18:0) <=> H+ + Glycerophosphoethanolamine + ocdca in the cytosol. Lysophospholipase L2 (2-acylglycerophosphoethanolamine, n-C18:0) (EC 3.1.1.5), encoded by bin1_IDBA_re-assembly_contigs.fa_assembly.RAST.CDS.681 and bin1_IDBA_re-assembly_contigs.fa_assembly.RAST.CDS.1376. MetaNetX MNXR142329.
- H2O + 1-Acyl-sn-glycero-3-phosphoethanolamine tetradecanoyl <=> H+ + Glycerophosphoethanolamine + Myristic acid in the cytosol. Lysophospholipase L1 (2-acylglycerophosphoethanolamine, n-C14:0) (periplasm) (EC 3.1.1.5), encoded by bin1_IDBA_re-assembly_contigs.fa_assembly.RAST.CDS.681 and bin1_IDBA_re-assembly_contigs.fa_assembly.RAST.CDS.1376. MetaNetX MNXR142311.
- H2O + 1-Acyl-sn-glycero-3-phosphoethanolamine dodecanoyl <=> H+ + Glycerophosphoethanolamine + ddca in the cytosol. Lysophospholipase L1 (2-acylglycerophosphoethanolamine, n-C12:0) (periplasm) (EC 3.1.1.5), encoded by bin1_IDBA_re-assembly_contigs.fa_assembly.RAST.CDS.681 and bin1_IDBA_re-assembly_contigs.fa_assembly.RAST.CDS.1376. MetaNetX MNXR142310.
- H2O + 1-Acyl-sn-glycero-3-phosphoethanolamine hexadecanoyl <=> H+ + Palmitate + Glycerophosphoethanolamine in the cytosol. Lysophospholipase L1 (2-acylglycerophosphoethanolamine, n-C16:0) (periplasm) (EC 3.1.1.5), encoded by bin1_IDBA_re-assembly_contigs.fa_assembly.RAST.CDS.681 and bin1_IDBA_re-assembly_contigs.fa_assembly.RAST.CDS.1376. MetaNetX MNXR142313.
- H2O + 1-Acyl-sn-glycero-3-phosphoglycerol hexadecanoyl <=> H+ + Palmitate + Glycerophosphoglycerol in the cytosol. Lysophospholipase L1 (2-acylglycerophosphoglycerol, n-C16:0) (periplasm) (EC 3.1.1.5), encoded by bin1_IDBA_re-assembly_contigs.fa_assembly.RAST.CDS.681 and bin1_IDBA_re-assembly_contigs.fa_assembly.RAST.CDS.1376. MetaNetX MNXR135857.
- H2O + 2-Acyl-sn-glycero-3-phosphoglycerol hexadecanoyl <=> H+ + Palmitate + Glycerophosphoglycerol in the cytosol. Lysophospholipase L2 (2-acylglycerophosphoglycerol, n-C16:0) (EC 3.1.1.5), encoded by bin1_IDBA_re-assembly_contigs.fa_assembly.RAST.CDS.681 and bin1_IDBA_re-assembly_contigs.fa_assembly.RAST.CDS.1376. MetaNetX MNXR135888.
- H2O + 1-Acyl-sn-glycero-3-phosphoglycerol hexadec-9-enoyl <=> H+ + Glycerophosphoglycerol + hexadecenoate in the cytosol. Lysophospholipase L1 (2-acylglycerophosphoglycerol, n-C16:1) (periplasm) (EC 3.1.1.5), encoded by bin1_IDBA_re-assembly_contigs.fa_assembly.RAST.CDS.681 and bin1_IDBA_re-assembly_contigs.fa_assembly.RAST.CDS.1376. MetaNetX MNXR135858.
- H2O + 2-Acyl-sn-glycero-3-phosphoglycerol dodecanoyl <=> H+ + ddca + Glycerophosphoglycerol in the cytosol. Lysophospholipase L2 (2-acylglycerophosphoglycerol, n-C12:0) (EC 3.1.1.5), encoded by bin1_IDBA_re-assembly_contigs.fa_assembly.RAST.CDS.681 and bin1_IDBA_re-assembly_contigs.fa_assembly.RAST.CDS.1376. MetaNetX MNXR135885.
- H2O + 1-Acyl-sn-glycero-3-phosphoglycerol dodecanoyl <=> H+ + ddca + Glycerophosphoglycerol in the cytosol. Lysophospholipase L1 (2-acylglycerophosphoglycerol, n-C12:0) (periplasm) (EC 3.1.1.5), encoded by bin1_IDBA_re-assembly_contigs.fa_assembly.RAST.CDS.681 and bin1_IDBA_re-assembly_contigs.fa_assembly.RAST.CDS.1376. MetaNetX MNXR135854.
- H2O + 1-Acyl-sn-glycero-3-phosphoglycerol octadecanoyl <=> H+ + ocdca + Glycerophosphoglycerol in the cytosol. Lysophospholipase L1 (2-acylglycerophosphoglycerol, n-C18:0) (periplasm) (EC 3.1.1.5), encoded by bin1_IDBA_re-assembly_contigs.fa_assembly.RAST.CDS.681 and bin1_IDBA_re-assembly_contigs.fa_assembly.RAST.CDS.1376. MetaNetX MNXR135859.
- H2O + 2-Acyl-sn-glycero-3-phosphoglycerol octadecanoyl <=> H+ + ocdca + Glycerophosphoglycerol in the cytosol. Lysophospholipase L2 (2-acylglycerophosphoglycerol, n-C18:0) (EC 3.1.1.5), encoded by bin1_IDBA_re-assembly_contigs.fa_assembly.RAST.CDS.681 and bin1_IDBA_re-assembly_contigs.fa_assembly.RAST.CDS.1376. MetaNetX MNXR135890.
- H2O + 1-Acyl-sn-glycero-3-phosphoglycerol tetradec-7-enoyl <=> H+ + Glycerophosphoglycerol + tetradecenoate in the cytosol. Lysophospholipase L1 (2-acylglycerophosphoglycerol, n-C14:1) (periplasm) (EC 3.1.1.5), encoded by bin1_IDBA_re-assembly_contigs.fa_assembly.RAST.CDS.681 and bin1_IDBA_re-assembly_contigs.fa_assembly.RAST.CDS.1376. MetaNetX MNXR135856.
- H2O + 2-Acyl-sn-glycero-3-phosphoglycerol tetradecanoyl <=> H+ + Glycerophosphoglycerol + Myristic acid in the cytosol. Lysophospholipase L2 (2-acylglycerophosphoglycerol, n-C14:0) (EC 3.1.1.5), encoded by bin1_IDBA_re-assembly_contigs.fa_assembly.RAST.CDS.681 and bin1_IDBA_re-assembly_contigs.fa_assembly.RAST.CDS.1376. MetaNetX MNXR135886.
- H2O + 2-Acyl-sn-glycero-3-phosphoglycerol octadec-11-enoyl <=> H+ + Glycerophosphoglycerol + octadecenoate in the cytosol. Lysophospholipase L2 (2-acylglycerophosphoglycerol, n-C18:1) (EC 3.1.1.5), encoded by bin1_IDBA_re-assembly_contigs.fa_assembly.RAST.CDS.681 and bin1_IDBA_re-assembly_contigs.fa_assembly.RAST.CDS.1376. MetaNetX MNXR135891.
- H2O + 1-Acyl-sn-glycero-3-phosphoglycerol tetradecanoyl <=> H+ + Glycerophosphoglycerol + Myristic acid in the cytosol. Lysophospholipase L1 (2-acylglycerophosphoglycerol, n-C14:0) (periplasm) (EC 3.1.1.5), encoded by bin1_IDBA_re-assembly_contigs.fa_assembly.RAST.CDS.681 and bin1_IDBA_re-assembly_contigs.fa_assembly.RAST.CDS.1376. MetaNetX MNXR135855.
- H2O + 1-Acyl-sn-glycero-3-phosphoglycerol octadec-11-enoyl <=> H+ + Glycerophosphoglycerol + octadecenoate in the cytosol. Lysophospholipase L1 (2-acylglycerophosphoglycerol, n-C18:1) (periplasm) (EC 3.1.1.5), encoded by bin1_IDBA_re-assembly_contigs.fa_assembly.RAST.CDS.681 and bin1_IDBA_re-assembly_contigs.fa_assembly.RAST.CDS.1376. MetaNetX MNXR135860.
- H2O + 2-Acyl-sn-glycero-3-phosphoglycerol hexadec-9-enoyl <=> H+ + Glycerophosphoglycerol + hexadecenoate in the cytosol. Lysophospholipase L2 (2-acylglycerophosphoglycerol, n-C16:1) (EC 3.1.1.5), encoded by bin1_IDBA_re-assembly_contigs.fa_assembly.RAST.CDS.681 and bin1_IDBA_re-assembly_contigs.fa_assembly.RAST.CDS.1376. MetaNetX MNXR135889.
- H2O + 2-Acyl-sn-glycero-3-phosphoethanolamine hexadec-9-enoyl <=> H+ + Glycerophosphoethanolamine + hexadecenoate in the cytosol. Lysophospholipase L2 (2-acylglycerophosphoethanolamine, n-C16:1) (EC 3.1.1.5), encoded by bin1_IDBA_re-assembly_contigs.fa_assembly.RAST.CDS.681 and bin1_IDBA_re-assembly_contigs.fa_assembly.RAST.CDS.1376. MetaNetX MNXR142328.
- H2O + 1-Acyl-sn-glycero-3-phosphoethanolamine tetradec-7-enoyl <=> H+ + Glycerophosphoethanolamine + tetradecenoate in the cytosol. Lysophospholipase L1 (2-acylglycerophosphoethanolamine, n-C14:1) (periplasm) (EC 3.1.1.5), encoded by bin1_IDBA_re-assembly_contigs.fa_assembly.RAST.CDS.681 and bin1_IDBA_re-assembly_contigs.fa_assembly.RAST.CDS.1376. MetaNetX MNXR142312.
- H+ + Myristoyl-ACP + 1-tetradecanoyl-sn-glycerol 3-phosphate => ACP + 1,2-ditetradecanoyl-sn-glycerol 3-phosphate in the cytosol. 1-tetradecanoyl-sn-glycerol 3-phosphate O-acyltransferase (n-C14:0) (EC 2.3.1.51), encoded by bin1_IDBA_re-assembly_contigs.fa_assembly.RAST.CDS.188 and bin1_IDBA_re-assembly_contigs.fa_assembly.RAST.CDS.188_mRNA. MetaNetX MNXR120588.
- CTP + 1,2-ditetradecanoyl-sn-glycerol 3-phosphate => PPi + H+ + CDP-1,2-ditetradecanoylglycerol in the cytosol. CDP-diacylglycerol synthetase (n-C14:0) (EC 2.7.7.41), encoded by bin1_IDBA_re-assembly_contigs.fa_assembly.RAST.CDS.11 and bin1_IDBA_re-assembly_contigs.fa_assembly.RAST.CDS.11_mRNA. MetaNetX MNXR97155.
- CTP + 1,2-ditetradec-7-enoyl-sn-glycerol 3-phosphate => PPi + H+ + CDP-1,2-ditetradec-7-enoylglycerol in the cytosol. CDP-diacylglycerol synthetase (n-C14:1) (EC 2.7.7.41), encoded by bin1_IDBA_re-assembly_contigs.fa_assembly.RAST.CDS.11 and bin1_IDBA_re-assembly_contigs.fa_assembly.RAST.CDS.11_mRNA. MetaNetX MNXR97156.
- CTP + 1,2-dioctadecanoyl-sn-glycerol 3-phosphate => PPi + H+ + CDP-1,2-dioctadecanoylglycerol in the cytosol. CDP-diacylglycerol synthetase (n-C18:0) (EC 2.7.7.41), encoded by bin1_IDBA_re-assembly_contigs.fa_assembly.RAST.CDS.11 and bin1_IDBA_re-assembly_contigs.fa_assembly.RAST.CDS.11_mRNA. MetaNetX MNXR97160.
- L-Serine + CDP-1,2-dioctadecanoylglycerol => CMP + 2 H+ + phosphatidylserine dioctadecanoyl in the cytosol. Phosphatidylserine syntase (n-C18:0) (EC 2.7.8.8), no gene assigned. MetaNetX MNXR103271.
- phosphatidylserine dioctadecanoyl + 2 H+ => CO2 + phosphatidylethanolamine dioctadecanoyl in the cytosol. Phosphatidylserine decarboxylase (n-C18:0) (EC 4.1.1.65), no gene assigned. MetaNetX MNXR103234.
- CTP + 1,2-didodecanoyl-sn-glycerol 3-phosphate => PPi + H+ + CDP-1,2-didodecanoylglycerol in the cytosol. CDP-diacylglycerol synthetase (n-C12:0) (EC 2.7.7.41), encoded by bin1_IDBA_re-assembly_contigs.fa_assembly.RAST.CDS.11 and bin1_IDBA_re-assembly_contigs.fa_assembly.RAST.CDS.11_mRNA. MetaNetX MNXR97154.
- CTP + 1,2-dihexadec-9-enoyl-sn-glycerol 3-phosphate => PPi + H+ + CDP-1,2-dihexadec-9-enoylglycerol in the cytosol. CDP-diacylglycerol synthetase (n-C16:1) (EC 2.7.7.41), encoded by bin1_IDBA_re-assembly_contigs.fa_assembly.RAST.CDS.11 and bin1_IDBA_re-assembly_contigs.fa_assembly.RAST.CDS.11_mRNA. MetaNetX MNXR97159.
- H2O + 2-Acyl-sn-glycero-3-phosphoglycerol tetradec-7-enoyl => H+ + Glycerophosphoglycerol + tetradecenoate in the cytosol. Lysophospholipase L2 (2-acylglycerophosphoglycerol, n-C14:1) (EC 3.1.1.5), encoded by bin1_IDBA_re-assembly_contigs.fa_assembly.RAST.CDS.681 and bin1_IDBA_re-assembly_contigs.fa_assembly.RAST.CDS.1376. MetaNetX MNXR135887.
- H+ + Octadecenoyl-ACP + 1-octadec-11-enoyl-sn-glycerol 3-phosphate => ACP + 1,2-dioctadec-11-enoyl-sn-glycerol 3-phosphate in the cytosol. 1-octadec-7-enoyl-sn-glycerol 3-phosphate O-acyltransferase (n-C18:1) (EC 2.3.1.51), encoded by bin1_IDBA_re-assembly_contigs.fa_assembly.RAST.CDS.188 and bin1_IDBA_re-assembly_contigs.fa_assembly.RAST.CDS.188_mRNA. MetaNetX MNXR135729.
- CTP + 1,2-dioctadec-11-enoyl-sn-glycerol 3-phosphate => PPi + H+ + CDP-1,2-dioctadec-11-enoylglycerol in the cytosol. CDP-diacylglycerol synthetase (n-C18:1) (EC 2.7.7.41), encoded by bin1_IDBA_re-assembly_contigs.fa_assembly.RAST.CDS.11 and bin1_IDBA_re-assembly_contigs.fa_assembly.RAST.CDS.11_mRNA. MetaNetX MNXR97161.
- H2O + 2-Acyl-sn-glycero-3-phosphoethanolamine tetradec-7-enoyl => H+ + Glycerophosphoethanolamine + tetradecenoate in the cytosol. Lysophospholipase L2 (2-acylglycerophosphoethanolamine, n-C14:1) (EC 3.1.1.5), encoded by bin1_IDBA_re-assembly_contigs.fa_assembly.RAST.CDS.681 and bin1_IDBA_re-assembly_contigs.fa_assembly.RAST.CDS.1376. MetaNetX MNXR142326.
- CTP + 1,2-dihexadecanoyl-sn-glycerol 3-phosphate => PPi + H+ + CDP-1,2-dihexadecanoylglycerol in the cytosol. CDP-diacylglycerol synthetase (n-C16:0) (EC 2.7.7.41), encoded by bin1_IDBA_re-assembly_contigs.fa_assembly.RAST.CDS.11 and bin1_IDBA_re-assembly_contigs.fa_assembly.RAST.CDS.11_mRNA. MetaNetX MNXR97157.
- H2O + H+ + L-2-Lysophosphatidylethanolamine => Glycerophosphoethanolamine + ocdca in the cytosol. Lysophospholipase L1 (2-acylglycerophosphoethanolamine, n-C18:0) (periplasm) (EC 3.1.1.5), encoded by bin1_IDBA_re-assembly_contigs.fa_assembly.RAST.CDS.681 and bin1_IDBA_re-assembly_contigs.fa_assembly.RAST.CDS.1376. MetaNetX MNXR142315.
- H2O + 2-tetradec-7-enoyl-sn-glycerol 3-phosphate => 2 H+ + Glycerol-3-phosphate + tetradecenoate in the cytosol. Lysophospholipase L2 (2-acylglycerophosphotidate, n-C14:1) (EC 3.1.1.5), encoded by bin1_IDBA_re-assembly_contigs.fa_assembly.RAST.CDS.681 and bin1_IDBA_re-assembly_contigs.fa_assembly.RAST.CDS.1376. MetaNetX MNXR135863.
- NADH + H+ + Acetol <=> NAD + (R)-1,2-Propanediol in the cytosol. aldose reductase (acetol), encoded by bin1_IDBA_re-assembly_contigs.fa_assembly.RAST.CDS.1946_mRNA and bin1_IDBA_re-assembly_contigs.fa_assembly.RAST.CDS.1945 and bin1_IDBA_re-assembly_contigs.fa_assembly.RAST.CDS.1971 and bin1_IDBA_re-assembly_contigs.fa_assembly.RAST.CDS.1945_mRNA and bin1_IDBA_re-assembly_contigs.fa_assembly.RAST.CDS.1946 and bin1_IDBA_re-assembly_contigs.fa_assembly.RAST.CDS.1971_mRNA. MetaNetX MNXR95790.

Genes: bin1_IDBA_re-assembly_contigs.fa_assembly.RAST.CDS.681, bin1_IDBA_re-assembly_contigs.fa_assembly.RAST.CDS.1376, bin1_IDBA_re-assembly_contigs.fa_assembly.RAST.CDS.188, bin1_IDBA_re-assembly_contigs.fa_assembly.RAST.CDS.188_mRNA, bin1_IDBA_re-assembly_contigs.fa_assembly.RAST.CDS.11, bin1_IDBA_re-assembly_contigs.fa_assembly.RAST.CDS.11_mRNA, bin1_IDBA_re-assembly_contigs.fa_assembly.RAST.CDS.1697_mRNA, bin1_IDBA_re-assembly_contigs.fa_assembly.RAST.CDS.1697, bin1_IDBA_re-assembly_contigs.fa_assembly.RAST.CDS.259, bin1_IDBA_re-assembly_contigs.fa_assembly.RAST.CDS.259_mRNA, bin1_IDBA_re-assembly_contigs.fa_assembly.RAST.CDS.38_mRNA, bin1_IDBA_re-assembly_contigs.fa_assembly.RAST.CDS.38, bin1_IDBA_re-assembly_contigs.fa_assembly.RAST.CDS.1393, bin1_IDBA_re-assembly_contigs.fa_assembly.RAST.CDS.1393_mRNA, bin1_IDBA_re-assembly_contigs.fa_assembly.RAST.CDS.1946_mRNA, bin1_IDBA_re-assembly_contigs.fa_assembly.RAST.CDS.1945, bin1_IDBA_re-assembly_contigs.fa_assembly.RAST.CDS.1971, bin1_IDBA_re-assembly_contigs.fa_assembly.RAST.CDS.1945_mRNA, bin1_IDBA_re-assembly_contigs.fa_assembly.RAST.CDS.1946, bin1_IDBA_re-assembly_contigs.fa_assembly.RAST.CDS.1971_mRNA